Inorganic Ion Transport and Metabolism in an organism or community that the file does not name
Subsystem of minimal_trustworthy_baseline_v1 (nk17111025-hub/ATCC23270-GEM), a genome-scale metabolic model of an organism or community that the file does not name. It holds 6 reactions.
The model file names no subsystems; reactions are grouped by the subsystem or pathway that their identifiers have in BiGG, VMH, KEGG or MetaCyc, so a group may be only a fragment of its pathway.

reaction | equation | compartment | EC | gene rule | PMID
metalion trabsporter, NRAMP family | Cu2 [periplasm] => Cu2 [cytoplasm] | several | - | - | -
magnesium-translocating P-type ATPase | H2O [cytoplasm] + ATP [cytoplasm] + Mg [periplasm] => H+ [cytoplasm] + Orthophosphate [cytoplasm] + ADP [cytoplasm] + Mg [cytoplasm] | several | - | - | -
metalion trabsporter, NRAMP family | Mn2 [periplasm] => Mn2 [cytoplasm] | several | - | - | -
o2 transport (citoplasm) | O2 [periplasm] <=> O2 [cytoplasm] | several | - | - | -
metalion trabsporter, NRAMP family | Zn2 [periplasm] => Zn2 [cytoplasm] | several | - | - | -
Fe(II) ABC inner membrane transporter | H2O [cytoplasm] + ATP [cytoplasm] + Fe2 [periplasm] => H+ [cytoplasm] + Orthophosphate [cytoplasm] + ADP [cytoplasm] + Fe2 [cytoplasm] | several | - | - | -